Cysteine and methionine metabolism in Homo sapiens
Subsystem of RPMI_8226 (SysBioChalmers/EnzymeConstrained_humanModels), a genome-scale metabolic model of Homo sapiens. It holds 29 reactions and 30 genes.

- H2O + SAH => adenosine + homocysteine in the cytosol. HMR_3877 (EC 3.3.1.1), encoded by AHCY or AHCYL2 or AHCYL1. PMID 8093102.
- homocysteine + serine => H2O + L-cystathionine in the cytosol. HMR_3879 (EC 4.2.1.22), encoded by CBS. PMID 681363.
- H2O + L-cystathionine => 2-oxobutyrate + cysteine + H+ + NH3 in the cytosol. HMR_3881 (EC 4.4.1.1), encoded by CTH. PMID 10212249, 629532.
- AKG + cysteine <=> glutamate + mercaptopyruvate in the cytosol. HMR_3912 (EC 2.6.1.1, 2.6.1.3), encoded by GOT1 or GOT2. PMID 7426616, 7719646.
- 3-sulfopyruvate + glutamate <=> AKG + L-cysteate in the cytosol. HMR_8066 (EC 2.6.1.1, 2.6.1.3), encoded by GOT1 or GOT2.
- H+ + mercaptopyruvate + sulfite => H2S2O3 + pyruvate in the cytosol. HMR_3928 (EC 2.8.1.2), encoded by MPST or TST. PMID 1953758, 851908.
- cysteine + H2O <=> H+ + H2S + NH4+ + pyruvate in the cytosol. L-Cysteine L-Homocysteine-Lyase (Deaminating) (EC 4.4.1.1), encoded by CTH. PMID 10212249, 629532.
- H+ + H2S + serine => cysteine + H2O in the cytosol. HMR_4323 (EC 4.2.1.22), encoded by CBS. PMID 681363.
- cystine + H+ + NADPH <=> 2 cysteine + NADP+ in the cytosol. HMR_3995 (EC 1.8.1.9), encoded by ATG9B or TXNRD2 or TXNRD3 or TXNRD1. PMID 18042542.
- cysteine + H2O => 2 H+ + H2S + NH3 + pyruvate in the cytosol. HMR_4302 (EC 4.4.1.1, 4.4.1.8), encoded by CTH. PMID 10212249, 629532.
- mercaptopyruvate + sulfite => pyruvate + thiosulfate in the cytosol. 3-Mercaptopyruvate:Cyanide Sulfurtransferase (EC 2.8.1.2), encoded by MPST or TST.
- hydrogen-cyanide + mercaptopyruvate => H+ + pyruvate + thiocyanate in the cytosol. HMR_6518 (EC 2.8.1.2), encoded by MPST or TST.
- 3-mercaptolactate + NAD+ <=> H+ + mercaptopyruvate + NADH in the cytosol. HMR_6519 (EC 1.1.1.27), encoded by LDHB or UEVLD.
- 5-methyl-THF + homocysteine => H+ + methionine + THF in the cytosol. HMR_3917 (EC 2.1.1.13), encoded by MTR. PMID 7961628, 9013615.
- ATP + H2O + methionine => Pi + PPi + SAM in the cytosol. HMR_3875 (EC 2.5.1.6), encoded by MAT2B or MAT2A. PMID 7213623.
- H2O + N-acetylmethionine <=> acetate + methionine in the cytosol. HMR_3919 (EC 3.5.1.14), encoded by ABHD14A-ACY1 or ACY1. PMID 9518469.
- H2O + methionine + O2 => 4-methylthio-2-oxobutanoic acid + H+ + H2O2 + NH3 in the cytosol. HMR_5390 (EC 1.4.3.2), encoded by IL4I1.
- H2O + homocysteine-thiolactone <=> H+ + homocysteine in the cytosol. HMR_3920 (EC 3.1.1.2), encoded by PON2. PMID 12234471, 11226414.
- PAPS + thioredoxin => 2 H+ + oxidized thioredoxin + PAP + sulfite in the cytosol. HMR_5381, encoded by SULT1A3.
- methylthioribose-1p => S-methyl-5-thio-D-ribulose-1-phosphate in the cytosol. HMR_5385 (EC 5.3.1.23), encoded by MRI1.
- S-methyl-5-thio-D-ribulose-1-phosphate => 2,3-diketo-5-methylthiopentyl-1-phosphate + H2O in the cytosol. HMR_5386 (EC 4.2.1.109), encoded by APIP.
- 2,3-diketo-5-methylthiopentyl-1-phosphate + H2O => 1,2-dihydroxy-5-(methylthio)pent-1-en-3-one + Pi in the cytosol. 5- (Methylthio)-2, 3-Dioxopentyl-Phosphate Phosphohydrolase (Isomerizing) (EC 3.1.3.77), encoded by ENOPH1.
- 1,2-dihydroxy-5-(methylthio)pent-1-en-3-one + O2 => 4-methylthio-2-oxobutanoic acid + formate + 2 H+ in the cytosol. 1, 2-Dihydroxy-5- (Methylthio)Pent-1-En-3-One:Oxygen Oxidoreductase (Formate-Forming) (EC 1.13.11.54), encoded by ADI1.
- hydrogen-cyanide + thiosulfate <=> H+ + sulfite + thiocyanate in the mitochondria. HMR_6520 (EC 2.8.1.1), encoded by MPST or TST. PMID 1953758, 9070219.
- H2O + O2 + sulfite => H2O2 + sulfate in the mitochondria. HMR_4189 (EC 1.8.3.1), encoded by SUOX. PMID 12763039, 16475804, 17459792.
- dehydroalanine + NADPH + PAPS => L-cysteate + NADP+ + PAP in the cytosol. HMR_8062, encoded by SULT1A3.
- (S)-3-sulfolactate + NAD+ <=> 3-sulfopyruvate + H+ + NADH in the cytosol. HMR_8068 (EC 1.1.1.37), encoded by MDH1.
- (S)-3-sulfolactate + NAD+ <=> 3-sulfopyruvate + H+ + NADH in the mitochondria. HMR_8069 (EC 1.1.1.37), encoded by MDH2.
- 3-sulfopyruvate + glutamate <=> AKG + L-cysteate in the mitochondria. HMR_8067 (EC 2.6.1.1, 2.6.1.3), encoded by GOT2.

Genes: MAT2B, MAT2A, AHCY, AHCYL2, AHCYL1, CBS, CTH, GOT1, GOT2, MTR, ABHD14A-ACY1, ACY1, PON2, MPST, TST, ATG9B, TXNRD2, TXNRD3, TXNRD1, SUOX, SULT1A3, MRI1, APIP, ENOPH1, ADI1, IL4I1, LDHB, UEVLD, MDH1, MDH2